Valine, leucine and isoleucine biosynthesis in Corynebacterium singulare
Subsystem of KBase model GCF_000833575.1, a genome-scale metabolic model of Corynebacterium singulare. It holds 8 reactions and 6 genes.
The model file names no subsystems; reactions are grouped by the subsystem or pathway that their identifiers have in BiGG, VMH, KEGG or MetaCyc, so a group may be only a fragment of its pathway.

1. acetyl-CoA:3-methyl-2-oxobutanoate C-acetyltransferase (thioester-hydrolysing, carboxymethyl-forming), EC 2.3.3.13, 4.1.3.12
   H2O + Acetyl-CoA + 3-Methyl-2-oxobutanoate => CoA + H+ + 2-Isopropylmalate  (cytosol)
   Genes: CSING_RS00955

2. 2-Isopropylmalate hydro-lyase, EC 4.2.1.33
   2-Isopropylmalate <=> H2O + 2-Isopropylmaleate  (cytosol)
   Genes: CSING_RS06225 or CSING_RS06220 or (CSING_RS06220 and CSING_RS06225)

3. 3-Isopropylmalate hydro-lyase, EC 4.2.1.33
   3-Isopropylmalate <=> H2O + 2-Isopropylmaleate  (cytosol)
   Genes: CSING_RS06225 or CSING_RS06220 or (CSING_RS06220 and CSING_RS06225)

4. (S)-2-Aceto-2-hydroxybutanoate:NADP+ oxidoreductase (isomerizing), EC 1.1.1.86, 5.4.99.3
   2-Aceto-2-hydroxybutanoate <=> (R)-3-Hydroxy-3-methyl-2-oxopentanoate  (cytosol)
   Genes: CSING_RS06000

5. (R)-2,3-Dihydroxy-3-methylpentanoate:NADP+ oxidoreductase (isomerizing), EC 1.1.1.86
   NADP + 2,3-Dihydroxy-3-methylvalerate <=> NADPH + H+ + (R)-3-Hydroxy-3-methyl-2-oxopentanoate  (cytosol)
   Genes: CSING_RS06000

6. 3-Isopropylmalate:NAD+ oxidoreductase, EC 1.1.1.85
   NAD + 3-Isopropylmalate <=> NADH + H+ + 2-isopropyl-3-oxosuccinate  (cytosol)
   Genes: CSING_RS06020

7. (R)-2,3-Dihydroxy-3-methylpentanoate hydro-lyase, EC 4.2.1.9
   2,3-Dihydroxy-3-methylvalerate => H2O + 3MOP  (cytosol)
   Genes: CSING_RS05980

8. (R)-2,3-Dihydroxy-3-methylbutanoate:NADP+ oxidoreductase (isomerizing), EC 1.1.1.86
   NADP + 2,3-Dihydroxy-isovalerate <=> NADPH + H+ + 2-Oxo-3-hydroxyisovalerate  (cytosol)
   Genes: CSING_RS06000

Genes: CSING_RS00955, CSING_RS06000, CSING_RS06225, CSING_RS06220, CSING_RS06020, CSING_RS05980